Pathway: Toluene degradation - Klebsiella pneumoniae subsp. pneumoniae HS11286
KEGG pathway kpm00623
Organism: Klebsiella pneumoniae subsp. pneumoniae HS11286 (Prokaryotes > Bacteria > Enterobacteria > Klebsiella)
Derived from the reference map by orthology, which does not show that the pathway is active here.
Class: Metabolism > Xenobiotics biodegradation and metabolism

Toluene degradation, toluene => benzoate (module M00538, partly present)
Step 1: Toluene => Benzyl alcohol. Reaction R02550. No gene is listed for this step.
Step 2: Benzyl alcohol => Benzaldehyde. Benzyl alcohol + NAD+ <=> Benzaldehyde + NADH + H+ (R01763, EC 1.1.1.90). Catalysed by aryl-alcohol dehydrogenase: KPHS_29230.
Step 3: Benzaldehyde => Benzoate. Benzaldehyde + NAD+ + H2O <=> Benzoate + NADH + H+ (R01419, EC 1.2.1.28). Catalysed by benzaldehyde dehydrogenase (NAD): KPHS_28930.

Further reactions
3-Hydroxybenzaldehyde => 3-Hydroxybenzoate. 3-Hydroxybenzaldehyde + NAD+ + H2O <=> 3-Hydroxybenzoate + NADH + H+ (R07667, EC 1.2.1.28). Catalysed by benzaldehyde dehydrogenase (NAD): KPHS_28930.
4-Hydroxybenzaldehyde => 4-Hydroxybenzoate. 4-Hydroxybenzaldehyde + NAD+ + H2O <=> 4-Hydroxybenzoate + NADH + H+ (R01293, EC 1.2.1.28). Catalysed by benzaldehyde dehydrogenase (NAD): KPHS_28930.
4-Methylcatechol => 3-Methyl-cis,cis-hexadienedioate. 4-Methylcatechol + Oxygen <=> 3-Methyl-cis,cis-hexadienedioate (R05299, EC 1.13.11.1). Catalysed by catechol 1,2-dioxygenase: KPHS_28430.
3-Methyl-cis,cis-hexadienedioate => 4-Methylmuconolactone. 4-Methylmuconolactone <=> 3-Methyl-cis,cis-hexadienedioate (R05300, EC 5.5.1.1). Catalysed by muconate cycloisomerase: KPHS_28450.
3-Methyl-cis,cis-hexadienedioate <=> 3-Methylmuconolactone (R09229, EC 5.5.1.1). Catalysed by muconate cycloisomerase: KPHS_28450.
3-Chloro-2-methyldienelactone => 3-Chloro-2-methylmaleylacetate. 3-Chloro-2-methyldienelactone + H2O <=> 3-Chloro-2-methylmaleylacetate (R09220, EC 3.1.1.45). Catalysed by carboxymethylenebutenolidase: KPHS_01710.
2-Chloro-5-methyl-cis-dienelactone => 2-Chloro-5-methylmaleylacetate. 2-Chloro-5-methyl-cis-dienelactone + H2O <=> 2-Chloro-5-methylmaleylacetate (R09222, EC 3.1.1.45). Catalysed by carboxymethylenebutenolidase: KPHS_01710.
